AGORA 1.03 Streptococcus agalactiae A909: Pyrimidine synthesis
Organism: Streptococcus agalactiae A909
25 reactions and 18 genes.

1. Carbamoyl-Phosphate Synthase (Glutamine-Hydrolysing) (CBPS), EC 6.3.5.5
   2 ATP + L-glutamine + H2O + Bicarbonate → 2 ADP + Carbamoyl phosphate + L-glutamate(1-) + 2 H+ + phosphate  (cytosol)
   Genes: 205921.3.peg.1028 or 205921.3.peg.1029 or 205921.3.peg.1672 or 205921.3.peg.1673

2. aspartate carbamoyltransferase (ASPCT), EC 2.1.3.2
   L-aspartate(1-) + Carbamoyl phosphate → N-Carbamoyl-L-aspartate + H+ + phosphate  (cytosol)
   Genes: 205921.3.peg.1030

3. Dihydroorotase (DHORTS), EC 3.5.2.3
   (S)-dihydroorotate + H2O ⇌ N-Carbamoyl-L-aspartate + H+  (cytosol)
   Genes: 205921.3.peg.1031

4. CTP Synthase (Glutamine) (CTPS2), EC 6.3.4.2
   ATP + L-glutamine + H2O + UTP → ADP + CTP + L-glutamate(1-) + 2 H+ + phosphate  (cytosol)
   Genes: 205921.3.peg.104

5. dihydoorotic acid dehydrogenase (quinone8) (DHORD2)
   (S)-dihydroorotate + Ubiquinone-8 → Orotate + Ubiquinol-8  (cytosol)
   Genes: g.352.peg.1591 and unknown gene

6. Orotidine-5-phosphate pyrophosphate phosphoribosyltransferase (OROTPT)
   Orotate + 5-Phospho-alpha-D-ribose 1-diphosphate → Orotidine 5-phosphate + Diphosphate  (cytosol)
   Genes: 205921.3.peg.1032

7. Orotidine-5-Phosphate Decarboxylase (OMPDC), EC 4.1.1.23
   H+ + Orotidine 5-phosphate → CO2 + UMP  (cytosol)
   Genes: 205921.3.peg.1033

8. dihydroorotic acid (menaquinone-8) (DHORD5)
   (S)-dihydroorotate + Menaquinone 8 → Menaquinol 8 + Orotate  (cytosol)
   Genes: g.352.peg.1591 and unknown gene

9. Fumarate dependent DHORD (DHORDfum), EC 1.3.98.1
   (S)-dihydroorotate + Fumarate → Orotate + Succinate  (cytosol)
   Genes: 205921.3.peg.702

10. thymidine kinase GTPThymidine (TMDK2)
   GTP + Thymidine → dTMP + GDP + H+  (cytosol)

11. Uridine Kinase (ATP:Uridine) (URIK1), EC 2.7.1.213, 2.7.1.48
   ATP + Uridine → ADP + H+ + UMP  (cytosol)
   Genes: g.352.peg.1765

12. cytidine kinase (dCTP:Cytidine) (URIK10)
   Cytidine + dCTP → CMP + dCDP + H+  (cytosol)
   Genes: g.352.peg.1765

13. cytidine kinase (dUTP:Cytidine) (URIK11)
   Cytidine + dUTP → CMP + dUDP + H+  (cytosol)
   Genes: g.352.peg.1765

14. cytidine kinase (dATP:Cytidine) (URIK12)
   Cytidine + dATP → CMP + dADP + H+  (cytosol)
   Genes: g.352.peg.1765

15. cytidine kinase (dGTP:Cytidine) (URIK13)
   Cytidine + dGTP → CMP + dGDP + H+  (cytosol)
   Genes: g.352.peg.1765

16. cytidine kinase (dTTP:Cytidine) (URIK14)
   Cytidine + dTTP → CMP + dTDP + H+  (cytosol)
   Genes: g.352.peg.1765

17. uridine kinase (GTP:Uridine) (URIK2), EC 2.7.1.48
   GTP + Uridine → GDP + H+ + UMP  (cytosol)
   Genes: g.352.peg.1765

18. Urik3 (URIK3), EC 2.7.1.48
   ITP(3-) + Uridine → H+ + IDP(3-) + UMP  (cytosol)
   Genes: g.352.peg.1765

19. uridine kinase (UTP:Uridine) (URIK4)
   Uridine + UTP → H+ + UDP + UMP  (cytosol)
   Genes: g.352.peg.1765

20. uridine kinase (dCTP:Uridine) (URIK5)
   dCTP + Uridine → dCDP + H+ + UMP  (cytosol)
   Genes: g.352.peg.1765

21. uridine kinase (dUTP:Uridine) (URIK6)
   dUTP + Uridine → dUDP + H+ + UMP  (cytosol)
   Genes: g.352.peg.1765

22. uridine kinase (dATP:Uridine) (URIK7)
   dATP + Uridine → dADP + H+ + UMP  (cytosol)
   Genes: g.352.peg.1765

23. uridine kinase (dGTP:Uridine) (URIK8)
   dGTP + Uridine → dGDP + H+ + UMP  (cytosol)
   Genes: g.352.peg.1765

24. uridine kinase (dTTP:Uridine) (URIK9)
   dTTP + Uridine → dTDP + H+ + UMP  (cytosol)
   Genes: g.352.peg.1765

25. yUMP synthetase (YUMPS)
   alpha-D-Ribose 5-phosphate + uracil ⇌ H2O + Pseudouridine 5-phosphate  (cytosol)
   Genes: (g.352.peg.2061 and g.352.peg.625) or (unknown gene and g.352.peg.268 and unknown gene and g.352.peg.303 and (g.352.peg.542 or g.352.peg.1825) and unknown gene)